One subsystem of 119856.8 (emmamglass/PATHGENN), a genome-scale metabolic model of Francisella tularensis subsp. tularensis: 6 reactions and 9 genes.
The model file names no subsystems; reactions are grouped by the subsystem or pathway that their identifiers have in BiGG, VMH, KEGG or MetaCyc, so a group may be only a fragment of its pathway.
The model names genes by KEGG entries, such as net:Neut_0908. These are probably homologs, not this organism's own genes.

1. Udp-N-Acetylmuramoyl-L-Alanyl-D-Glutamyl-L-Lysine:Alanyl-D-Alanine Ligase (Adp-Forming), EC 6.3.2.10
   UDP-N-acetylmuramoyl-L-alanyl-D-glutamyl-L-lysine + ATP + Ala-Ala <=> UDP-N-acetylmuramoyl-L-alanyl-D-glutamyl-L-lysyl-D-alanyl-D-alanine + ADP + Phosphate + H+  (cytosol)
   Genes: net:Neut_0908 or halk:CUU95_12670 or ftd:AS84_164

2. Undecaprenyl-diphosphate phosphohydrolase, EC 3.6.1.27
   Bactoprenyl diphosphate + H2O => Undecaprenylphosphate + Phosphate + 2 H+  (cytosol)
   Genes: bamb:BAPNAU_0750 or psed:DM292_00360 or lyz:DCE79_17135

3. Udpmurac(Oyl-L-Ala-D-Gamma-Glu-L-Lys-D-Ala-D-Ala):Undecaprenyl-Phosphate Phospho-N-Acetylmuramoyl-Pentapeptide-Transferase, EC 2.7.8.13
   UDPMurAc(oyl-L-Ala-D-gamma-Glu-L-Lys-D-Ala-D-Ala) + Undecaprenylphosphate <=> MurAc(oyl-L-Ala-D-gamma-Glu-L-Lys-D-Ala-D-Ala)-diphospho- undecaprenol + UMP  (cytosol)
   Genes: ftd:AS84_139

4. Udp-N-Acetylmuramoyl-L-Alanyl-Gamma-D-Glutamyl-Meso-2,6-Diaminopimeloyl-D-Alanyl-D-Alanine:Undecaprenyl-Phosphate Phospho-N-Acetylmuramoyl-Pentapeptide-Transferase, EC 2.7.8.13
   Undecaprenylphosphate + UDP-N-acetylmuramoyl-L-alanyl-D-glutamyl-6-carboxy-L-lysyl-D-alanyl- D-alanine <=> UMP + Undecaprenyl-diphospho-N-acetylmuramoyl-L-alanyl-D-glutamyl-meso-2-6-diaminopimeloyl-D-alanyl-D-alanine  (cytosol)
   Genes: ftd:AS84_139

5. Udp-N-Acetyl-D-Glucosamine:Undecaprenyl-Diphospho-N-Acetylmuramoyl-L-Alanyl-Gamma-D-Glutamyl-Meso-2,6-Diaminopimeloyl-D-Alanyl-D-Alanine 4-Beta-N-Acetylglucosaminlytransferase, EC 2.4.1.227
   Undecaprenyl-diphospho-N-acetylmuramoyl-L-alanyl-D-glutamyl-meso-2-6-diaminopimeloyl-D-alanyl-D-alanine + UDP-N-acetylglucosamine <=> Undecaprenyl-diphospho-N-acetylmuramoyl--N-acetylglucosamine-L-ala-D-glu-meso-2-6-diaminopimeloyl-D-ala-D-ala + UDP  (cytosol)
   Genes: ftd:AS84_1322 or lxy:O159_16300

6. Udp-N-Acetyl-D-Glucosamine:N-Acetyl-Alpha-D-Muramyl(Oyl-L-Ala-Gamma-D-Glu-L-Lys-D-Ala-D-Ala)-Diphosphoundecaprenol 4-Beta-N-Acetylglucosaminlytransferase, EC 2.4.1.227
   MurAc(oyl-L-Ala-D-gamma-Glu-L-Lys-D-Ala-D-Ala)-diphospho- undecaprenol + UDP-N-acetylglucosamine <=> Undecaprenyl-diphospho-N-acetylmuramoyl-(N-acetylglucosamine)-L-alanyl-gamma-D-glutamyl-L-lysyl-D-alanyl-D-alanine + UDP  (cytosol)
   Genes: ftd:AS84_1322 or lxy:O159_16300

Subsystem: Peptidoglycan biosynthesis